One subsystem of Model Exported from COBRA Toolbox (hongzhonglu/yeast_GEM_multi_omics_analysis), a genome-scale metabolic model of Saccharomyces cerevisiae S288C: 9 reactions and 10 genes.

1. 3-methyl-2-oxobutanoate decarboxylase
   3-methyl-2-oxobutanoate + H+ → CO2 + isobutyraldehyde  (cytoplasm)
   Genes: PDC6 or PDC1 or PDC5

2. aldehyde dehydrogenase (isobutyl alcohol, NAD)
   H+ + isobutyraldehyde + NADH → isobutanol + NAD  (cytoplasm)
   Genes: ADH5 or SFA1 or ADH1

3. aldehyde dehydrogenase (isobutyl alcohol, NADP)
   H+ + isobutyraldehyde + NADPH → isobutanol + NADP(+)  (cytoplasm)
   Genes: ADH7 or ADH6

4. 3-methyl-2-oxopentanoate decarboxylase
   (S)-3-methyl-2-oxopentanoate + H+ → 2-methylbutanal + CO2  (cytoplasm)
   Genes: THI3 or PDC6 or PDC1 or PDC5

5. aldehyde dehydrogenase (2-methylbutanol, NAD)
   2-methylbutanal + H+ + NADH → 2-methylbutanol + NAD  (cytoplasm)
   Genes: ADH5 or SFA1 or ADH1

6. aldehyde dehydrogenase (2-methylbutanol, NADP)
   2-methylbutanal + H+ + NADPH → 2-methylbutanol + NADP(+)  (cytoplasm)
   Genes: ADH7 or YPR1 or ADH6

7. 4-methyl-2-oxopentanoate decarboxylase
   4-methyl-2-oxopentanoate + H+ → 3-methylbutanal + CO2  (cytoplasm)
   Genes: THI3
   Note: MetaNetX ID curated (PR #220)

8. aldehyde dehydrogenase (isoamyl alcohol, NAD)
   3-methylbutanal + H+ + NADH → isoamylol + NAD  (cytoplasm)
   Genes: ADH5 or SFA1 or ADH1
   Note: MetaNetX ID curated (PR #220)

9. aldehyde dehydrogenase (isoamyl alcohol, NADP)
   3-methylbutanal + H+ + NADPH → isoamylol + NADP(+)  (cytoplasm)
   Genes: ADH7 or ADH6
   Note: MetaNetX ID curated (PR #220)

Subsystem: Complex alcohol metabolism